PRPP synthesis in an organism or community that the file does not name
Subsystem of Model Exported from COBRA Toolbox (emilpaulitz/PCM), a genome-scale metabolic model of an organism or community that the file does not name. It holds 4 reactions and 4 genes.

- Adenosine 5-triphosphate + D-Ribose 5-phosphate + 0.0332708 prot_G00346 => Adenosine 5-monophosphate + H+, proton + 5-Phosphoribosyl 1-pyrophosphate in the chloroplast. R5P diphosphokinase (EC 2.7.6.1), encoded by ATShahdara_1G19510.
- Adenosine 5-triphosphate + D-Ribose 5-phosphate + 0.0322437 prot_G00320 => Adenosine 5-monophosphate + H+, proton + 5-Phosphoribosyl 1-pyrophosphate in the chloroplast. R5P diphosphokinase (EC 2.7.6.1), encoded by ATShahdara_1G38920.
- Adenosine 5-triphosphate + D-Ribose 5-phosphate + 0.0325179 prot_G00511 => Adenosine 5-monophosphate + H+, proton + 5-Phosphoribosyl 1-pyrophosphate in the chloroplast. R5P diphosphokinase (EC 2.7.6.1), encoded by ATShahdara_2G33640.
- Adenosine 5-triphosphate + D-Ribose 5-phosphate + 0.0317078 prot_G00649 => Adenosine 5-monophosphate + H+, proton + 5-Phosphoribosyl 1-pyrophosphate in the chloroplast. R5P diphosphokinase (EC 2.7.6.1), encoded by ATShahdara_2G42550.

Genes: ATShahdara_1G19510, ATShahdara_1G38920, ATShahdara_2G33640, ATShahdara_2G42550